Model Exported from COBRA Toolbox (emilpaulitz/PCM): lipid remodeling, cold stress
Organism: Arabidopsis thaliana
5 reactions.

reaction | equation | compartment | EC | gene rule | PMID
PES_pg1: phytyl ester synthase | [FA0706] 16:0-acp [Hexadecanoyl-[acyl-carrier-protein]] [chloroplast] + [GL0201] DG(16:0/16:0) [chloroplastMembrane] → holo-[acyl-carrier-protein] [chloroplast] + [GL0301] TG(16:0/16:0/16:0) [plastoglobuli] | several | 2.3.1.- | - | -
PES_pg17: phytyl ester synthase | [FA0706] 16:0-acp [Hexadecanoyl-[acyl-carrier-protein]] [chloroplast] + [GL0201] DG(18:2(9Z,12Z)/18:2(9Z,12Z)) [chloroplastMembrane] → holo-[acyl-carrier-protein] [chloroplast] + [GL0301] TG(18:2(9Z,12Z)/18:2(9Z,12Z)/16:0) [plastoglobuli] | several | 2.3.1.- | - | -
PES_pg93: phytyl ester synthase | [FA0706] 18:0-acp [Stearoyl-(acyl-carrier-protein)] [chloroplast] + [GL0201] DG(18:2(9Z,12Z)/18:2(9Z,12Z)) [chloroplastMembrane] → holo-[acyl-carrier-protein] [chloroplast] + [GL0301] TG(18:2(9Z,12Z)/18:2(9Z,12Z)/18:0) [plastoglobuli] | several | 2.3.1.- | - | -
SFR_h77: galactolipid galactosyltransferase | [GL0501] MGDG(18:3(9Z,12Z,15Z)/16:2(7Z,10Z)), prokaryotic + [GL0501] MGDG(18:3(9Z,12Z,15Z)/16:3(7Z,10Z,13Z)), prokaryotic → [GL0501] DGDG(18:3(9Z,12Z,15Z)/16:3(7Z,10Z,13Z)), prokaryotic + [GL0201] DG(18:3(9Z,12Z,15Z)/16:2(7Z,10Z)), prokaryotic | chloroplastMembrane | 2.4.1.184 | - | -
PES_pg14: phytyl ester synthase | [FA0706] 16:0-acp [Hexadecanoyl-[acyl-carrier-protein]] [chloroplast] + [GL0201] DG(18:3(9Z,12Z,15Z)/16:2(7Z,10Z)), prokaryotic [chloroplastMembrane] → holo-[acyl-carrier-protein] [chloroplast] + [GL0301] TG(16:0_16:2(7Z,10Z)_18:3(9Z,12Z,15Z)) [plastoglobuli] | several | 2.3.1.- | - | -